Pathway: Carbon metabolism - Chryseobacterium suipulveris
KEGG pathway csup01200
Organism: Chryseobacterium suipulveris (Prokaryotes > Bacteria > Bacteroidota > Chryseobacterium)
Derived from the reference map by orthology, which does not show that the pathway is active here.
Only part of this genome's gene assignments is listed here.
Class: Pathway map

Glycolysis (Embden-Meyerhof pathway), glucose => pyruvate (module M00001, complete in this genome):
1) alpha-D-Glucose => alpha-D-Glucose 6-phosphate. ATP + alpha-D-Glucose <=> ADP + alpha-D-Glucose 6-phosphate (R01786, EC 2.7.1.2). Catalysed by glucokinase: MTP09_14045.
2) alpha-D-Glucose 6-phosphate <=> D-Fructose 6-phosphate (R13199, EC 5.3.1.9). Catalysed by glucose-6-phosphate isomerase: pgi (MTP09_13595).
3) D-Fructose 6-phosphate => D-Fructose 1,6-bisphosphate. ATP + D-Fructose 6-phosphate <=> ADP + D-Fructose 1,6-bisphosphate (R00756, EC 2.7.1.11). Catalysed by 6-phosphofructokinase 1: pfkA (MTP09_10030).
4) D-Fructose 1,6-bisphosphate <=> Glycerone phosphate + D-Glyceraldehyde 3-phosphate (R01068, EC 4.1.2.13). Catalysed by fructose-bisphosphate aldolase, class II: fbaA (MTP09_00500).
5) Glycerone phosphate <=> D-Glyceraldehyde 3-phosphate. D-Glyceraldehyde 3-phosphate <=> Glycerone phosphate (R01015, EC 5.3.1.1). Catalysed by triosephosphate isomerase (TIM): tpiA (MTP09_08295).
6) D-Glyceraldehyde 3-phosphate <=> 3-Phospho-D-glyceroyl phosphate. D-Glyceraldehyde 3-phosphate + Orthophosphate + NAD+ <=> 3-Phospho-D-glyceroyl phosphate + NADH + H+ (R01061, EC 1.2.1.12). Catalysed by glyceraldehyde 3-phosphate dehydrogenase (phosphorylating): gap (MTP09_10035).
7) 3-Phospho-D-glyceroyl phosphate <=> 3-Phospho-D-glycerate. ATP + 3-Phospho-D-glycerate <=> ADP + 3-Phospho-D-glyceroyl phosphate (R01512, EC 2.7.2.3). Catalysed by phosphoglycerate kinase: MTP09_00215.
8) 3-Phospho-D-glycerate <=> 2-Phospho-D-glycerate. 2-Phospho-D-glycerate <=> 3-Phospho-D-glycerate (R01518, EC 5.4.2.12). Catalysed by 2,3-bisphosphoglycerate-independent phosphoglycerate mutase: gpmI (MTP09_07885).
9) 2-Phospho-D-glycerate <=> Phosphoenolpyruvate. 2-Phospho-D-glycerate <=> Phosphoenolpyruvate + H2O (R00658, EC 4.2.1.11). Catalysed by enolase 1/2/3: eno (MTP09_12315).
10) Phosphoenolpyruvate => Pyruvate. ATP + Pyruvate <=> ADP + Phosphoenolpyruvate (R00200, EC 2.7.1.40). Catalysed by pyruvate kinase: pyk (MTP09_12745).

Citrate cycle, second carbon oxidation, 2-oxoglutarate => oxaloacetate (module M00011, complete in this genome):
1) 2-Oxoglutarate + Enzyme N6-(lipoyl)lysine => [Dihydrolipoyllysine-residue succinyltransferase] S-succinyldihydrolipoyllysine. 2-Oxoglutarate + Thiamin diphosphate <=> 3-Carboxy-1-hydroxypropyl-ThPP + CO2 (R00621, EC 1.2.4.2). Catalysed by 2-oxoglutarate dehydrogenase E1 component: MTP09_09325. Then: 3-Carboxy-1-hydroxypropyl-ThPP + Enzyme N6-(lipoyl)lysine <=> [Dihydrolipoyllysine-residue succinyltransferase] S-succinyldihydrolipoyllysine + Thiamin diphosphate (R03316, EC 1.2.4.2). Catalysed by 2-oxoglutarate dehydrogenase E1 component: MTP09_09325. Alternatively: 2-Oxoglutarate + Enzyme N6-(lipoyl)lysine <=> [Dihydrolipoyllysine-residue succinyltransferase] S-succinyldihydrolipoyllysine + CO2 (R01700, EC 1.2.4.2). Catalysed by 2-oxoglutarate dehydrogenase E1 component: MTP09_09325.
2) [Dihydrolipoyllysine-residue succinyltransferase] S-succinyldihydrolipoyllysine => Succinyl-CoA + Enzyme N6-(dihydrolipoyl)lysine. Succinyl-CoA + Enzyme N6-(dihydrolipoyl)lysine <=> CoA + [Dihydrolipoyllysine-residue succinyltransferase] S-succinyldihydrolipoyllysine (R02570, EC 2.3.1.61). Catalysed by 2-oxoglutarate dehydrogenase E2 component (dihydrolipoamide succinyltransferase): MTP09_09020, odhB (MTP09_09320).
3) Enzyme N6-(dihydrolipoyl)lysine => Enzyme N6-(lipoyl)lysine. Enzyme N6-(dihydrolipoyl)lysine + NAD+ <=> Enzyme N6-(lipoyl)lysine + NADH + H+ (R07618, EC 1.8.1.4). Catalysed by dihydrolipoyl dehydrogenase: lpdA (MTP09_05080), lpdA (MTP09_08655).
4) Succinyl-CoA <=> Succinate. ATP + Succinate + CoA <=> ADP + Orthophosphate + Succinyl-CoA (R00405, EC 6.2.1.5). Catalysed by succinyl-CoA synthetase alpha subunit: sucD (MTP09_11005); succinyl-CoA synthetase beta subunit: sucC (MTP09_02190).
5) Succinate <=> Fumarate. Quinone + Succinate <=> Hydroquinone + Fumarate (R02164, EC 1.3.5.1). Catalysed by succinate dehydrogenase flavoprotein subunit: MTP09_12235; succinate dehydrogenase iron-sulfur subunit: MTP09_12230.
6) Fumarate <=> (S)-Malate. (S)-Malate <=> Fumarate + H2O (R01082, EC 4.2.1.2). Catalysed by fumarate hydratase, class I: MTP09_00955; fumarate hydratase, class II: fumC (MTP09_00935).
7) (S)-Malate => Oxaloacetate. (S)-Malate + NAD+ <=> Oxaloacetate + NADH + H+ (R00342, EC 1.1.1.37). Catalysed by malate dehydrogenase: MTP09_02785. Alternatively: (S)-Malate + Quinone <=> Oxaloacetate + Hydroquinone (R00361, EC 1.1.5.4). Catalysed by malate dehydrogenase (quinone): mqo (MTP09_04805).

Pentose phosphate pathway, non-oxidative phase, fructose-6P => ribose-5P (module M00007, complete in this genome):
1) D-Fructose 6-phosphate + D-Glyceraldehyde 3-phosphate <=> D-Erythrose 4-phosphate + D-Xylulose 5-phosphate (R01067, EC 2.2.1.1). Catalysed by transketolase: MTP09_10295, MTP09_10300.
2) D-Erythrose 4-phosphate + D-Fructose 6-phosphate <=> Sedoheptulose 7-phosphate + D-Glyceraldehyde 3-phosphate. Sedoheptulose 7-phosphate + D-Glyceraldehyde 3-phosphate <=> D-Erythrose 4-phosphate + D-Fructose 6-phosphate (R08575, EC 2.2.1.2). Catalysed by transaldolase: fsa (MTP09_06870).
3) Sedoheptulose 7-phosphate + D-Glyceraldehyde 3-phosphate <=> D-Ribose 5-phosphate + D-Xylulose 5-phosphate (R01641, EC 2.2.1.1). Catalysed by transketolase: MTP09_10295, MTP09_10300.
4) D-Xylulose 5-phosphate <=> D-Ribulose 5-phosphate. D-Ribulose 5-phosphate <=> D-Xylulose 5-phosphate (R01529, EC 5.1.3.1). Catalysed by ribulose-phosphate 3-epimerase: rpe (MTP09_08185).
5) D-Ribulose 5-phosphate <=> D-Ribose 5-phosphate. D-Ribose 5-phosphate <=> D-Ribulose 5-phosphate (R01056, EC 5.3.1.6). Catalysed by ribose 5-phosphate isomerase B: rpiB (MTP09_00210).

Glyoxylate cycle (module M00012, complete in this genome):
1) Acetyl-CoA + Oxaloacetate <=> Citrate. Citrate + CoA <=> Acetyl-CoA + H2O + Oxaloacetate (R00351, EC 2.3.3.1). Catalysed by citrate synthase: MTP09_12310.
2) Citrate => cis-Aconitate. Citrate <=> cis-Aconitate + H2O (R01325, EC 4.2.1.3). Catalysed by aconitate hydratase: MTP09_13375.
3) cis-Aconitate => Isocitrate. Isocitrate <=> cis-Aconitate + H2O (R01900, EC 4.2.1.3). Catalysed by aconitate hydratase: MTP09_13375.
4) Isocitrate => Glyoxylate. Isocitrate <=> Succinate + Glyoxylate (R00479, EC 4.1.3.1). Catalysed by isocitrate/methylisocitrate lyase: aceA (MTP09_03955).
5) Acetyl-CoA + Glyoxylate <=> (S)-Malate. (S)-Malate + CoA <=> Acetyl-CoA + H2O + Glyoxylate (R00472, EC 2.3.3.9). Catalysed by malate synthase: aceB (MTP09_03945).
6) (S)-Malate <=> Oxaloacetate. Reaction R00342 (MTP09_02785), as in step 7 of module M00011.

Glycine cleavage system (module M00621, complete in this genome):
1) Glycine + Lipoylprotein <=> [Protein]-S8-aminomethyldihydrolipoyllysine + CO2 (R03425, EC 1.4.4.2). Catalysed by glycine cleavage system P protein (glycine dehydrogenase): gcvP (MTP09_06795).
2) [Protein]-S8-aminomethyldihydrolipoyllysine + Tetrahydrofolate <=> Dihydrolipoylprotein + 5,10-Methylenetetrahydrofolate + Ammonia (R04125, EC 2.1.2.10). Catalysed by glycine cleavage system T protein (aminomethyltransferase): gcvT (MTP09_04045).
3) Dihydrolipoylprotein => Lipoylprotein. Dihydrolipoylprotein + NAD+ <=> Lipoylprotein + NADH + H+ (R03815, EC 1.8.1.4). Catalysed by dihydrolipoyl dehydrogenase: lpdA.
4) From the substrate of step 2: Glycine + Tetrahydrofolate => Ammonia + 5,10-Methylenetetrahydrofolate. Glycine + Tetrahydrofolate + NAD+ <=> 5,10-Methylenetetrahydrofolate + Ammonia + CO2 + NADH + H+ (R01221, EC 1.4.1.27). Catalysed by glycine cleavage system P protein (glycine dehydrogenase): gcvP; dihydrolipoyl dehydrogenase: lpdA; glycine cleavage system T protein (aminomethyltransferase): gcvT; glycine cleavage system H protein: gcvH (MTP09_11870).

Citrate cycle, first carbon oxidation, oxaloacetate => 2-oxoglutarate (module M00010, complete in this genome):
1) Oxaloacetate + Acetyl-CoA <=> Citrate. Reaction R00351 (MTP09_12310), as in step 1 of module M00012.
2) Citrate => Isocitrate. Reaction R01325 (MTP09_13375), as in step 2 of module M00012. Then: Reaction R01900 (MTP09_13375), as in step 3 of module M00012. Alternatively: Citrate <=> Isocitrate (R01324, EC 4.2.1.3). Catalysed by aconitate hydratase: MTP09_13375.
3) Isocitrate => 2-Oxoglutarate. Isocitrate + NADP+ <=> Oxalosuccinate + NADPH + H+ (R01899, EC 1.1.1.42). Catalysed by isocitrate dehydrogenase: MTP09_06640. Then: Oxalosuccinate <=> 2-Oxoglutarate + CO2 (R00268, EC 1.1.1.42). Catalysed by isocitrate dehydrogenase: MTP09_06640. Alternatively: Isocitrate + NADP+ <=> 2-Oxoglutarate + CO2 + NADPH + H+ (R00267, EC 1.1.1.42). Catalysed by isocitrate dehydrogenase: MTP09_06640.

CAM (Crassulacean acid metabolism), light (module M00169, complete in this genome):
1) (S)-Malate <=> Pyruvate + CO2. (S)-Malate + NADP+ <=> Pyruvate + CO2 + NADPH + H+ (R00216, EC 1.1.1.40). Catalysed by malate dehydrogenase (oxaloacetate-decarboxylating)(NADP+): MTP09_12035.
2) Pyruvate => Phosphoenolpyruvate. ATP + Pyruvate + Orthophosphate <=> AMP + Phosphoenolpyruvate + Diphosphate (R00206, EC 2.7.9.1). Catalysed by pyruvate, orthophosphate dikinase: ppdK (MTP09_07175).

Reductive pentose phosphate cycle (Calvin cycle) (module M00165, partly present):
1) CO2 + D-Ribulose 1,5-bisphosphate => 3-Phospho-D-glycerate. Reaction R00024.
2) 3-Phospho-D-glycerate <=> 3-Phospho-D-glyceroyl phosphate. Reaction R01512 (MTP09_00215), as in step 7 of module M00001.
3) 3-Phospho-D-glyceroyl phosphate <=> D-Glyceraldehyde 3-phosphate. Reaction R01061 (gap), as in step 6 of module M00001.
4) D-Glyceraldehyde 3-phosphate <=> Glycerone phosphate. Reaction R01015 (tpiA), as in step 5 of module M00001.
5) D-Glyceraldehyde 3-phosphate + Glycerone phosphate <=> D-Fructose 1,6-bisphosphate. Reaction R01068 (fbaA), as in step 4 of module M00001.
6) D-Fructose 1,6-bisphosphate => D-Fructose 6-phosphate. D-Fructose 1,6-bisphosphate + H2O <=> D-Fructose 6-phosphate + Orthophosphate (R00762, EC 3.1.3.11). Catalysed by fructose-1,6-bisphosphatase I: fbp (MTP09_03370).
7) D-Fructose 6-phosphate + D-Glyceraldehyde 3-phosphate <=> D-Erythrose 4-phosphate + D-Xylulose 5-phosphate. Reaction R01067 (MTP09_10295, MTP09_10300), as in step 1 of module M00007.
8) D-Erythrose 4-phosphate + Glycerone phosphate => Sedoheptulose 1,7-bisphosphate. Sedoheptulose 1,7-bisphosphate <=> Glycerone phosphate + D-Erythrose 4-phosphate (R01829, EC 4.1.2.13). Catalysed by fructose-bisphosphate aldolase, class II: fbaA.
9) From the product of step 7: D-Erythrose 4-phosphate + D-Fructose 6-phosphate <=> Sedoheptulose 7-phosphate + D-Glyceraldehyde 3-phosphate. Reaction R08575 (fsa), as in step 2 of module M00007.
10) From the product of step 8: Sedoheptulose 1,7-bisphosphate => Sedoheptulose 7-phosphate. Reaction R01845.
11) Sedoheptulose 7-phosphate + D-Glyceraldehyde 3-phosphate <=> D-Ribose 5-phosphate + D-Xylulose 5-phosphate. Reaction R01641 (MTP09_10295, MTP09_10300), as in step 3 of module M00007.
12) D-Ribose 5-phosphate <=> D-Ribulose 5-phosphate. Reaction R01056 (rpiB), as in step 5 of module M00007.
13) From the product of step 11: D-Xylulose 5-phosphate <=> D-Ribulose 5-phosphate. Reaction R01529 (rpe), as in step 4 of module M00007.
14) D-Ribulose 5-phosphate => D-Ribulose 1,5-bisphosphate. Reaction R01523.

Serine biosynthesis, glycerate-3P => serine (module M00020, partly present):
1) 3-Phospho-D-glycerate => 3-Phosphonooxypyruvate. 3-Phospho-D-glycerate + NAD+ <=> 3-Phosphonooxypyruvate + NADH + H+ (R01513, EC 1.1.1.95). Catalysed by D-3-phosphoglycerate dehydrogenase / 2-oxoglutarate reductase: MTP09_04060, MTP09_08625, MTP09_13405.
2) 3-Phosphonooxypyruvate => O-Phospho-L-serine. O-Phospho-L-serine + 2-Oxoglutarate <=> 3-Phosphonooxypyruvate + L-Glutamate (R04173, EC 2.6.1.52). Catalysed by phosphoserine aminotransferase: serC (MTP09_08620).
3) O-Phospho-L-serine => L-Serine. Reaction R00582.

C4-dicarboxylic acid cycle, phosphoenolpyruvate carboxykinase type (module M00170, partly present):
1) Phosphoenolpyruvate => Oxaloacetate. Orthophosphate + Oxaloacetate <=> H2O + Phosphoenolpyruvate + CO2 (R00345, EC 4.1.1.31). Catalysed by phosphoenolpyruvate carboxylase: MTP09_04885.
2) Oxaloacetate <=> L-Aspartate. Reaction R00355.
3) L-Aspartate <=> Oxaloacetate. Reaction R00355.
4) Oxaloacetate => Phosphoenolpyruvate. ATP + Oxaloacetate <=> ADP + Phosphoenolpyruvate + CO2 (R00341, EC 4.1.1.49). Catalysed by phosphoenolpyruvate carboxykinase (ATP): pckA (MTP09_01745).

Propanoyl-CoA metabolism, propanoyl-CoA => succinyl-CoA (module M00741, partly present):
1) Propanoyl-CoA => (S)-Methylmalonyl-CoA. Reaction R01859.
2) (S)-Methylmalonyl-CoA => (R)-Methylmalonyl-CoA. (R)-Methylmalonyl-CoA <=> (S)-Methylmalonyl-CoA (R02765, EC 5.1.99.1). Catalysed by methylmalonyl-CoA/ethylmalonyl-CoA epimerase: mce (MTP09_09500).
3) (R)-Methylmalonyl-CoA <=> Succinyl-CoA (R00833, EC 5.4.99.2). Catalysed by methylmalonyl-CoA mutase: scpA (MTP09_00805), MTP09_06525.

Further reactions:
Acetyl-CoA => Malonyl-CoA. ATP + Acetyl-CoA + HCO3- <=> ADP + Orthophosphate + Malonyl-CoA (R00742, EC 6.4.1.2). Catalysed by acetyl-CoA carboxylase, biotin carboxylase subunit: accC (MTP09_11675); acetyl-CoA carboxylase carboxyl transferase subunit alpha: MTP09_11625; acetyl-CoA carboxylase carboxyl transferase subunit beta: accD (MTP09_00505); acetyl-CoA carboxylase biotin carboxyl carrier protein: accB (MTP09_11680).
Crotonoyl-CoA <=> (S)-3-Hydroxybutanoyl-CoA. (S)-3-Hydroxybutanoyl-CoA <=> Crotonoyl-CoA + H2O (R03026, EC 4.2.1.150). Catalysed by short-chain-enoyl-CoA hydratase: MTP09_12945.
(S)-3-Hydroxybutanoyl-CoA <=> Acetoacetyl-CoA. (S)-3-Hydroxybutanoyl-CoA + NAD+ <=> Acetoacetyl-CoA + NADH + H+ (R01975, EC 1.1.1.35). Catalysed by 3-hydroxyacyl-CoA dehydrogenase: MTP09_06470.
Acetoacetyl-CoA <=> Acetyl-CoA. 2 Acetyl-CoA <=> CoA + Acetoacetyl-CoA (R00238, EC 2.3.1.9). Catalysed by acetyl-CoA C-acetyltransferase: MTP09_06580.
(2S)-Ethylmalonyl-CoA <=> (2R)-Ethylmalonyl-CoA (R09979, EC 5.1.99.1). Catalysed by methylmalonyl-CoA/ethylmalonyl-CoA epimerase: mce.
Hydrogen peroxide => Oxygen. 2 Hydrogen peroxide <=> Oxygen + 2 H2O (R00009, EC 1.11.1.6). Catalysed by catalase: MTP09_07000, MTP09_10260, MTP09_12950.
Glycine => L-Serine. 5,10-Methylenetetrahydrofolate + Glycine + H2O <=> Tetrahydrofolate + L-Serine (R00945, EC 2.1.2.1). Catalysed by glycine hydroxymethyltransferase: MTP09_02395.
Coenzyme M 7-mercaptoheptanoylthreonine-phosphate heterodisulfide => Coenzyme B + Coenzyme M. Coenzyme M 7-mercaptoheptanoylthreonine-phosphate heterodisulfide + Dihydromethanophenazine <=> Coenzyme B + Coenzyme M + Methanophenazine (R04540, EC 1.8.98.1). Catalysed by heterodisulfide reductase subunit D: MTP09_13560.
Acetate => Acetyl-CoA. ATP + Acetate + CoA <=> AMP + Diphosphate + Acetyl-CoA (R00235, EC 6.2.1.1). Catalysed by acetyl-CoA synthetase: acs (MTP09_06875).
Formate + Tetrahydrofolate => 10-Formyltetrahydrofolate. Tetrahydrofolate + Formate + ATP <=> ADP + Orthophosphate + 10-Formyltetrahydrofolate (R00943, EC 6.3.4.3). Catalysed by formate--tetrahydrofolate ligase: MTP09_03845.
10-Formyltetrahydrofolate => 5,10-Methenyltetrahydrofolate. 5,10-Methenyltetrahydrofolate + H2O <=> 10-Formyltetrahydrofolate + H+ (R01655, EC 3.5.4.9). Catalysed by methylenetetrahydrofolate dehydrogenase (NADP+) / methenyltetrahydrofolate cyclohydrolase: MTP09_13600.
5,10-Methenyltetrahydrofolate => 5,10-Methylenetetrahydrofolate. 5,10-Methylenetetrahydrofolate + NADP+ <=> 5,10-Methenyltetrahydrofolate + NADPH (R01220, EC 1.5.1.5). Catalysed by methylenetetrahydrofolate dehydrogenase (NADP+) / methenyltetrahydrofolate cyclohydrolase: MTP09_13600.
5,10-Methylenetetrahydrofolate => 5-Methyltetrahydrofolate. 5-Methyltetrahydrofolate + NAD+ <=> 5,10-Methylenetetrahydrofolate + NADH + H+ (R07168, EC 1.5.1.54). Catalysed by methylenetetrahydrofolate reductase (NADH): metF (MTP09_01970).
L-Serine => O-Acetyl-L-serine. L-Serine + Acetyl-CoA <=> O-Acetyl-L-serine + CoA (R00586, EC 2.3.1.30). Catalysed by serine O-acetyltransferase: MTP09_01560.
D-Ribose 5-phosphate <=> 5-Phospho-alpha-D-ribose 1-diphosphate. ATP + D-Ribose 5-phosphate <=> AMP + 5-Phospho-alpha-D-ribose 1-diphosphate (R01049, EC 2.7.6.1). Catalysed by ribose-phosphate pyrophosphokinase: MTP09_00815.
(Z)-But-2-ene-1,2,3-tricarboxylate <=> (2S,3R)-3-Hydroxybutane-1,2,3-tricarboxylate. (2S,3R)-3-Hydroxybutane-1,2,3-tricarboxylate <=> (Z)-But-2-ene-1,2,3-tricarboxylate + H2O (R04425, EC 4.2.1.99). Catalysed by aconitate hydratase A / 2-methylisocitrate dehydratase: MTP09_13375.
Pyruvate => Acetyl-CoA. Pyruvate + CoA + NAD+ <=> Acetyl-CoA + CO2 + NADH + H+ (R00209, EC 1.2.1.104). Catalysed by pyruvate dehydrogenase E1 component subunit alpha: pdhA (MTP09_08370); pyruvate dehydrogenase E1 component subunit beta: MTP09_09860; dihydrolipoyl dehydrogenase: lpdA; pyruvate dehydrogenase E2 component (dihydrolipoyllysine-residue acetyltransferase): MTP09_08365.
(S)-3-Hydroxybutanoyl-CoA <=> Acetoacetyl-CoA. (S)-3-Hydroxybutanoyl-CoA + NADP+ <=> Acetoacetyl-CoA + NADPH + H+ (R01976, EC 1.1.1.157). Catalysed by 3-hydroxybutyryl-CoA dehydrogenase: MTP09_03080, MTP09_08855.
2-Oxoglutarate => Succinyl-CoA. 2-Oxoglutarate + CoA + NAD+ <=> Succinyl-CoA + CO2 + NADH + H+ (R08549, EC 1.2.1.105). Catalysed by 2-oxoglutarate dehydrogenase E1 component: MTP09_09325; dihydrolipoyl dehydrogenase: lpdA; 2-oxoglutarate dehydrogenase E2 component (dihydrolipoamide succinyltransferase): MTP09_09020, odhB.
alpha-D-Glucose 6-phosphate <=> beta-D-Fructose 6-phosphate (R02740, EC 5.3.1.9). Catalysed by glucose-6-phosphate isomerase: pgi.
L-Serine => Ammonia + Pyruvate. L-Serine <=> Pyruvate + Ammonia (R00220, EC 4.3.1.17). Catalysed by L-serine dehydratase: MTP09_08300.

Modules complete in this genome:
Citrate cycle, first carbon oxidation, oxaloacetate => 2-oxoglutarate (M00010)
Citrate cycle, second carbon oxidation, 2-oxoglutarate => oxaloacetate (M00011)
Glyoxylate cycle (M00012)
Glycolysis, core module involving three-carbon compounds (M00002)
PRPP biosynthesis, ribose-5P => PRPP (M00005)
Glycolysis (Embden-Meyerhof pathway), glucose => pyruvate (M00001)
Pentose phosphate pathway, non-oxidative phase, fructose-6P => ribose-5P (M00007)
Glycine cleavage system (M00621)
CAM (Crassulacean acid metabolism), dark (M00168)
Pyruvate oxidation, pyruvate => acetyl-CoA (M00307)
CAM (Crassulacean acid metabolism), light (M00169)
